One subsystem of AGORA2 Salmonella enterica subsp enterica serovar Enteritidis str CHS4, a genome-scale metabolic model of Salmonella enterica subsp enterica serovar Enteritidis str CHS4, version 2.01: 19 reactions and 32 genes.

1. N-Acetylneuraminate lyase, EC 4.1.3.3
   N-acetylneuraminate -> N-acetyl-D-mannosamine + Pyruvate  (cytosol)
   Genes: (WP_001029665.1 or SEEECHS4_RS36425) or (WP_001029665.1 or SEEECHS4_RS36425)

2. N-Acetyl-D-Mannosamine Kinase, EC 2.7.1.60
   N-acetyl-D-mannosamine + ATP -> N-acetyl-D-mannosamine 6-phosphate(2-) + ADP + proton  (cytosol)
   Genes: WP_000208970.1 or SEEECHS4_RS36410

3. N-acetylmannosamine 6-phosphate epimerase, EC 5.1.3.9
   N-acetyl-D-mannosamine 6-phosphate(2-) <-> N-acetyl-D-glucosamine 6-phosphate(2-)  (cytosol)
   Genes: SEEECHS4_RS36415 or WP_000054439.1 or WP_000054241.1 or SEEECHS4_RS41235

4. Phosphoacetylglucosamine Mutase, EC 5.4.2.3
   N-acetyl-D-glucosamine 6-phosphate(2-) <-> N-Acetyl-D-glucosamine 1-phosphate  (cytosol)
   Genes: SEEECHS4_RS42710 or WP_000816454.1

5. UDP-N-Acetylglucosamine Diphosphorylase, EC 2.7.7.23
   N-Acetyl-D-glucosamine 1-phosphate + proton + UTP -> Diphosphate + UDP-N-acetyl-alpha-D-glucosamine(2-)  (cytosol)
   Genes: 984213.3.274_5_4.peg

6. UDP-N-acetylglucosamine 2-epimerase, EC 5.1.3.14
   UDP-N-acetyl-alpha-D-glucosamine(2-) <-> UDP-N-acetyl-D-mannosamine  (cytosol)
   Genes: WP_000866685.1 or SEEECHS4_RS36825

7. UDP-N-acetyl-D-mannosamine oxidoreductase, EC 1.1.1.336
   Water + 2 Nicotinamide adenine dinucleotide + UDP-N-acetyl-D-mannosamine -> 3 proton + 2 Nicotinamide adenine dinucleotide - reduced + UDP-N-acetyl-D-mannosaminouronate  (cytosol)
   Genes: SEEECHS4_RS36830 or WP_000011238.1

8. UDP-N-acetyl-D-glucosamine 2-epimerase (Hydrolysis), EC 3.2.1.183, 5.1.3.14, 5.1.3.7
   Water + UDP-N-acetyl-alpha-D-glucosamine(2-) <-> N-acetyl-D-mannosamine + proton + UDP  (cytosol)
   Genes: SEEECHS4_RS36825 or WP_000866685.1

9. UDP-N-Acetylglucosamine 4-Epimerase, EC 5.1.3.7
   UDP-N-acetyl-alpha-D-glucosamine(2-) <-> UDP-N-acetyl-D-galactosamine(2-)  (cytosol)
   Genes: SEEECHS4_RS42405 or (WP_001265465.1 or SEEECHS4_RS42405 or SEEECHS4_RS44955)

10. UDP-N-acetylglucosamine acyltransferase, EC 2.3.1.129
   (R)-3-Hydroxytetradecanoyl-[acyl-carrier protein] + UDP-N-acetyl-alpha-D-glucosamine(2-) <-> acyl carrier protein + UDP-3-O-(3-hydroxytetradecanoyl)-N-acetylglucosamine  (cytosol)
   Genes: WP_000565950.1 or SEEECHS4_RS24525

11. UDP-N-acetylglucosamine 1-carboxyvinyltransferase (EC 2.5.1.7)
   Phosphoenolpyruvate + UDP-N-acetyl-alpha-D-glucosamine(2-) <-> hydrogenphosphate + UDP-N-acetyl-3-O-(1-carboxyvinyl)-D-glucosamine  (cytosol)
   Genes: WP_000357287.1 or SEEECHS4_RS36265

12. N-Acetylglucosamine-6-Phosphate Deacetylase, EC 3.5.1.25
   N-acetyl-D-glucosamine 6-phosphate(2-) + Water -> Acetate + D-Glucosamine 6-phosphate  (cytosol)
   Genes: WP_000271186.1 or SEEECHS4_RS43785

13. Glucosamine-6-Phosphate Deaminase, EC 3.5.99.6
   D-Glucosamine 6-phosphate + Water -> D-Fructose 6-phosphate + Ammonium  (cytosol)
   Genes: SEEECHS4_RS43790 or WP_001237059.1

14. Glutamine-Fructose-6-Phosphate Transaminase, EC 2.6.1.16
   D-Fructose 6-phosphate + L-glutamine -> D-Glucosamine 6-phosphate + L-glutamate  (cytosol)
   Genes: 984213.3.275.peg or 984213.3.3960.peg

15. Hexosaminidase, EC 3.2.1.52
   N,N-diacetylchitobiose + Water <-> 2 N-acetyl-D-glucosamine  (cytosol)
   Genes: WP_000529340.1

16. N-Acetylglucosamine Kinase, EC 2.7.1.59
   N-acetyl-D-glucosamine + ATP -> N-acetyl-D-glucosamine 6-phosphate(2-) + ADP + proton  (cytosol)

17. CDPglucose 4,6-hydro-lyase, EC 4.2.1.45
   CDPglucose -> CDP-4-dehydro-6-deoxy-D-glucose + Water  (cytosol)
   Genes: SEEECHS4_RS44965 or (SEEECHS4_RS42335 or WP_001115195.1)

18. UDPglucosamine 4-epimerase
   UDP-glucosamine <-> UDP-galactosamine  (cytosol)
   Genes: SEEECHS4_RS44955 or SEEECHS4_RS42405 or WP_001265465.1

19. Hexokinase (D-Glucosamine:ATP), EC 2.7.1.1, 2.7.1.8
   ATP + D-Glucosamine -> ADP + D-Glucosamine 6-phosphate + proton  (cytosol)

Genes: SEEECHS4_RS42710, WP_000816454.1, WP_001029665.1, SEEECHS4_RS36425, WP_000271186.1, SEEECHS4_RS43785, WP_000529340.1, SEEECHS4_RS36415, WP_000054439.1, WP_000054241.1, SEEECHS4_RS41235, WP_000208970.1, SEEECHS4_RS36410, SEEECHS4_RS44965, SEEECHS4_RS42335, WP_001115195.1, SEEECHS4_RS44955, SEEECHS4_RS42405, WP_001265465.1, SEEECHS4_RS43790, WP_001237059.1, 984213.3.275.peg, 984213.3.3960.peg, SEEECHS4_RS36830, WP_000011238.1, WP_000866685.1, SEEECHS4_RS36825, WP_000565950.1, SEEECHS4_RS24525, WP_000357287.1, SEEECHS4_RS36265, 984213.3.274_5_4.peg

Subsystem: Aminosugar metabolism